One subsystem of SRR9206252.asm1 (Gibbons-Lab/2021_microbiome_course_data), a genome-scale metabolic model of an organism or community that the file does not name: 40 reactions and 13 genes.
The model file names no subsystems; reactions are grouped by the subsystem or pathway that their identifiers have in BiGG, VMH, KEGG or MetaCyc, so a group may be only a fragment of its pathway.

reaction | equation | compartment | EC | gene rule | PMID
3 hydroxyacyl CoA dehydratase  3 hydroxy  4Z  decenyl CoA | 3 Hydroxy 4Z decenoyl CoA ⇌ 2 trans 4 cis decadienoyl CoA + H2O | cytosol | - | k141_77_42 | -
Linoleoyl-CoA hydrolase (18:2(9Z,12Z)) | H2O + Linoleic coenzyme A → Coenzyme A + H+ + Linoleic acid (all cis C18:2) n-6 | cytosol | 3.1.2.2 | - | -
Fatty acid  CoA ligase  tetradecenoate | ATP + Coenzyme A + Tetradecenoate (n-C14:1) → AMP + Diphosphate + Tetradecenoyl-CoA (n-C14:1CoA) | cytosol | 6.2.1.3 | k141_136_94 or k141_154_131 or k141_35_123 or k141_89_17 or k141_95_19 | -
Fatty acid  CoA ligase  hexanoate | ATP + Coenzyme A + Hexanoate (n-C6:0) → AMP + Hexanoyl-CoA (n-C6:0CoA) + Diphosphate | cytosol | - | k141_95_19 | -
Fatty acid  CoA ligase  heptanoate transport via vectoral Co A coupling | ATP [cytosol] + Coenzyme A [cytosol] + H+ [periplasm] + Heptanoate [periplasm] → AMP [cytosol] + H+ [cytosol] + Heptanoyl-COA [cytosol] + Diphosphate [cytosol] | several | - | k141_45_11 or k141_95_19 | -
Acyl CoA dehydrogenase  heptanoyl CoA | Flavin adenine dinucleotide oxidized + Heptanoyl-COA + 2 H+ ⇌ Flavin adenine dinucleotide reduced + Hep 2 enoyl CoA | cytosol | - | - | -
Fatty acid CoA thioesterase  heptanoate | H2O + Heptanoyl-COA → Coenzyme A + H+ + Heptanoate | cytosol | - | - | -
Acyl-CoA synthetase (7:0) | ATP + Coenzyme A + Heptanoate → AMP + Heptanoyl-COA + Diphosphate | cytosol | - | k141_136_94 or k141_95_19 | -
Fatty acid  CoA ligase  Phenyl decanoate transport via vectoral Co A coupling | ATP [cytosol] + Coenzyme A [cytosol] + H+ [periplasm] + 10 Phenyldecanoic acid [periplasm] → AMP [cytosol] + H+ [cytosol] + Phenyl Decanoyl CoA Phe C100CoA [cytosol] + Diphosphate [cytosol] | several | - | k141_45_11 or k141_95_19 | -
Acyl CoA dehydrogenase  Phenyldecanoyl CoA | Flavin adenine dinucleotide oxidized + Phenyl Decanoyl CoA Phe C100CoA + 2 H+ ⇌ Flavin adenine dinucleotide reduced + Phenyl deca 2 enoyl CoA | cytosol | - | k141_122_64 | -
Fatty acid  CoA ligase  Phenyl pentanoate transport via vectoral Co A coupling | ATP [cytosol] + Coenzyme A [cytosol] + H+ [periplasm] + 5 phenylvaleric acid [periplasm] → AMP [cytosol] + H+ [cytosol] + Diphosphate [cytosol] + Phenyl Pentanoyl CoA Phe C50CoA [cytosol] | several | - | k141_45_11 or k141_95_19 | -
Acyl CoA dehydrogenase  Phenylpentanoyl CoA | Flavin adenine dinucleotide oxidized + Phenyl Pentanoyl CoA Phe C50CoA + 2 H+ ⇌ Flavin adenine dinucleotide reduced + Phenyl pent 2 enoyl CoA | cytosol | - | k141_122_64 | -
Fatty acid  CoA ligase  Phenyl hexanoate transport via vectoral Co A coupling | ATP [cytosol] + Coenzyme A [cytosol] + H+ [periplasm] + 6 Phenylhexanoic acid [periplasm] → AMP [cytosol] + H+ [cytosol] + Phenyl Hexanoyl CoA Phe C160CoA [cytosol] + Diphosphate [cytosol] | several | - | k141_45_11 or k141_95_19 | -
Acyl CoA dehydrogenase  Phenylhexanoyl CoA | Flavin adenine dinucleotide oxidized + Phenyl Hexanoyl CoA Phe C160CoA + 2 H+ ⇌ Flavin adenine dinucleotide reduced + Phenyl hexa 2 enoyl CoA | cytosol | - | k141_122_64 | -
Fatty acid  CoA ligase  Phenyl heptanoate transport via vectoral Co A coupling | ATP [cytosol] + Coenzyme A [cytosol] + H+ [periplasm] + 7 Phenylheptanoic acid [periplasm] → AMP [cytosol] + H+ [cytosol] + Phenyl Heptanoyl CoA Phe C70CoA [cytosol] + Diphosphate [cytosol] | several | - | k141_45_11 or k141_95_19 | -
Acyl CoA dehydrogenase  Phenylheptanoyl CoA | Flavin adenine dinucleotide oxidized + Phenyl Heptanoyl CoA Phe C70CoA + 2 H+ ⇌ Flavin adenine dinucleotide reduced + Phenyl hepta 2 enoyl CoA | cytosol | - | k141_122_64 | -
Fatty acid  CoA ligase  Phenyl octanoate transport via vectoral Co A coupling | ATP [cytosol] + Coenzyme A [cytosol] + H+ [periplasm] + 8 Phenyloctanoic acid [periplasm] → AMP [cytosol] + H+ [cytosol] + Phenyl Octanoyl CoA Phe C80CoA [cytosol] + Diphosphate [cytosol] | several | - | k141_45_11 or k141_95_19 | -
Acyl CoA dehydrogenase  Phenyloctanoyl CoA | Flavin adenine dinucleotide oxidized + Phenyl Octanoyl CoA Phe C80CoA + 2 H+ ⇌ Flavin adenine dinucleotide reduced + Phenyl octa 2 enoyl CoA | cytosol | - | k141_122_64 | -
Fatty acid  CoA ligase  Phenyl nonanoate transport via vectoral Co A coupling | ATP [cytosol] + Coenzyme A [cytosol] + H+ [periplasm] + 9 Phenylnonanoic acid [periplasm] → AMP [cytosol] + H+ [cytosol] + Phenyl nonanoyl CoA Phe C90CoA [cytosol] + Diphosphate [cytosol] | several | - | k141_45_11 or k141_95_19 | -
Acyl CoA dehydrogenase  Phenylnonanoyl CoA | Flavin adenine dinucleotide oxidized + Phenyl nonanoyl CoA Phe C90CoA + 2 H+ ⇌ Flavin adenine dinucleotide reduced + Phenyl nona 2 enoyl CoA | cytosol | - | k141_122_64 | -
3 hydroxyacyl CoA dehydrogenase  3 oxo  4Z  decenyl CoA | 3 Hydroxy 4Z decenoyl CoA + Nicotinamide adenine dinucleotide → 3 oxo 4Z decenoyl CoA + H+ + Nicotinamide adenine dinucleotide - reduced | cytosol | - | - | -
Palmitoyl Coenzyme A Hydrolase | H2O + Vaccenyl coenzyme A → Coenzyme A + H+ + Vaccenic acid | cytosol | - | - | -
Malonyl-CoA Decarboxylase cytoplasmic | H+ + Malonyl CoA → Acetyl-CoA + CO2 | cytosol | 4.1.1.9 | k141_155_84 and k141_158_11 and k141_17_16 | -
Fatty acid synthase  n C80   lumped reaction | Acetyl-CoA + 8 H+ + 3 Malonyl CoA + 6 Nicotinamide adenine dinucleotide phosphate - reduced → 3 CO2 + 4 Coenzyme A + 2 H2O + 6 Nicotinamide adenine dinucleotide phosphate + Octanoate (n-C8:0) | cytosol | 2.3.1.85 | k141_45_45 | -
Fatty acid synthase  n C100 | 3 H+ + Malonyl CoA + 2 Nicotinamide adenine dinucleotide phosphate - reduced + Octanoate (n-C8:0) → CO2 + Coenzyme A + Decanoate (n-C10:0) + H2O + 2 Nicotinamide adenine dinucleotide phosphate | cytosol | 2.3.1.85 | k141_45_45 | -
Fatty acid synthase  n C120 | Decanoate (n-C10:0) + 3 H+ + Malonyl CoA + 2 Nicotinamide adenine dinucleotide phosphate - reduced → CO2 + Coenzyme A + Dodecanoate (n-C12:0) + H2O + 2 Nicotinamide adenine dinucleotide phosphate | cytosol | 2.3.1.85 | k141_45_45 | -
Fatty acid synthase  n C140 | Dodecanoate (n-C12:0) + 3 H+ + Malonyl CoA + 2 Nicotinamide adenine dinucleotide phosphate - reduced → CO2 + Coenzyme A + H2O + 2 Nicotinamide adenine dinucleotide phosphate + Tetradecanoate (n-C14:0) | cytosol | 2.3.1.85 | k141_12_3 or k141_45_45 | -
Fatty acid oxidation (tetradecanoate) | ATP + 7 Coenzyme A + 6 Flavin adenine dinucleotide oxidized + 6 H2O + 6 Nicotinamide adenine dinucleotide + Tetradecanoate (n-C14:0) → 7 Acetyl-CoA + AMP + 6 Flavin adenine dinucleotide reduced + 6 H+ + 6 Nicotinamide adenine dinucleotide - reduced + Diphosphate | cytosol | - | - | -
Fatty acid synthase  n C160 | 3 H+ + Malonyl CoA + 2 Nicotinamide adenine dinucleotide phosphate - reduced + Tetradecanoate (n-C14:0) → CO2 + Coenzyme A + H2O + Hexadecanoate (n-C16:0) + 2 Nicotinamide adenine dinucleotide phosphate | cytosol | 2.3.1.85 | k141_45_45 | -
Fatty acid oxidation (n-C16:0) | ATP + 8 Coenzyme A + 7 Flavin adenine dinucleotide oxidized + 7 H2O + Hexadecanoate (n-C16:0) + 7 Nicotinamide adenine dinucleotide → 8 Acetyl-CoA + AMP + 7 Flavin adenine dinucleotide reduced + 7 H+ + 7 Nicotinamide adenine dinucleotide - reduced + Diphosphate | cytosol | - | - | -
Fatty acid synthase  n C180 | 3 H+ + Hexadecanoate (n-C16:0) + Malonyl CoA + 2 Nicotinamide adenine dinucleotide phosphate - reduced → CO2 + Coenzyme A + H2O + 2 Nicotinamide adenine dinucleotide phosphate + Octadecanoate (n-C18:0) | cytosol | 2.3.1.85 | k141_45_45 | -
Fatty acid oxidation (octadecanoate) | ATP + 9 Coenzyme A + 8 Flavin adenine dinucleotide oxidized + 8 H2O + 8 Nicotinamide adenine dinucleotide + Octadecanoate (n-C18:0) → 9 Acetyl-CoA + AMP + 8 Flavin adenine dinucleotide reduced + 8 H+ + 8 Nicotinamide adenine dinucleotide - reduced + Diphosphate | cytosol | - | - | -
Fatty acid synthase  n C181 | 4 H+ + Hexadecanoate (n-C16:0) + Malonyl CoA + 3 Nicotinamide adenine dinucleotide phosphate - reduced + O2 → CO2 + Coenzyme A + 3 H2O + 3 Nicotinamide adenine dinucleotide phosphate + Octadecenoate (n-C18:1) | cytosol | - | k141_45_45 | -
Fatty acid synthase  n C161 | 4 H+ + Malonyl CoA + 3 Nicotinamide adenine dinucleotide phosphate - reduced + O2 + Tetradecanoate (n-C14:0) → CO2 + Coenzyme A + 3 H2O + Hexadecenoate (n-C16:1) + 3 Nicotinamide adenine dinucleotide phosphate | cytosol | - | k141_45_45 | -
Long-Chain-Fatty-Acid Coenzyme A Ligase | ATP + Coenzyme A + Dodecanoate (n-C12:0) → AMP + Dodecanoyl-CoA (n-C12:0CoA) + Diphosphate | cytosol | - | k141_136_94 or k141_154_131 or k141_35_123 or k141_95_19 | -
PLIPA1E160 | H2O + Phosphatidylethanolamine (dihexadecanoyl, n-C16:0) → 2-Acyl-sn-glycero-3-phosphoethanolamine (n-C16:0) + H+ + Hexadecanoate (n-C16:0) | cytosol | 3.1.1.32 | - | -
Fatty acid CoA thioesterase  pentanoate | H2O + Pentanoyl-CoA → Coenzyme A + H+ + Pentanoate | cytosol | - | - | -
Fatty acid  CoA ligase  pentanoate | ATP + Coenzyme A + Pentanoate → AMP + Diphosphate + Pentanoyl-CoA | cytosol | - | k141_95_19 | -
Fatty acid CoA thioesterase  nonanoate | H2O + Nonanoyl CoA → Coenzyme A + H+ + Nonanoate | cytosol | - | - | -
Fatty acid  CoA ligase  nonanoic acid | ATP + Coenzyme A + Nonanoate → AMP + Nonanoyl CoA + Diphosphate | cytosol | - | k141_95_19 | -

Genes: k141_122_64, k141_77_42, k141_136_94, k141_154_131, k141_35_123, k141_89_17, k141_95_19, k141_45_11, k141_45_45, k141_12_3, k141_155_84, k141_158_11, k141_17_16

Subsystem: Fatty Acid Metabolism